One subsystem of Path2Models BMID000000141250, a genome-scale metabolic model of Mycobacterium sp. (strain JLS): 6 reactions and 16 genes.
The model assigns no subsystems; reactions are grouped by the KEGG pathway of their KEGG reaction, so a group may be only a fragment of its pathway. Arrows are two-way because the pipeline did not curate directions.

- D-xylulose 5-phosphate(2-) <-> D-ribulose 5-phosphate(2-) in the intracellular. D-Ribulose-5-phosphate 3-epimerase (EC 5.1.3.1), encoded by Mjls_2426 or MetaCyc_GHV3_2828_MONOMER or MetaCyc_GHV3_2440_MONOMER.
- H(+) + D-xylulose 5-phosphate(2-) + ADP <-> ATP + D-Xylulose in the intracellular. ATP:D-xylulose 5-phosphotransferase (EC 2.7.1.17), encoded by Mjls_2556 or Mjls_2566.
- H(+) + diphosphate(3-) + UDP-D-glucose(2-) <-> H(+) + UTP (3-) + alpha-D-glucose 1-phosphate(2-) in the intracellular. UTP:alpha-D-glucose-1-phosphate uridylyltransferase (EC 2.7.7.9), encoded by Mjls_4668 or MetaCyc_GHV3_4706_MONOMER.
- H2O + UDP-D-glucose(2-) + 2 NAD(+) <-> 3 H(+) + 2 NADH(2-) + UDP-alpha-D-glucuronate(3-) in the intracellular. UDP-glucose:NAD+ 6-oxidoreductase (EC 1.1.1.22), encoded by Mjls_0966 or MetaCyc_GHV3_5071_MONOMER or MetaCyc_GHV3_974_MONOMER.
- ATP + L-Xylulose <-> ADP + L-Xylulose 1-phosphate in the intracellular. ATP:L-xylulose 1-phosphotransferase (EC 2.7.1.5), encoded by Mjls_4770.
- H2O + NADP(+) + 2,5-dioxopentanoate <-> 2 H(+) + 2-oxoglutarate + NADPH in the intracellular. 2,5-dioxopentanoate:NADP+ 5-oxidoreductase (EC 1.2.1.-, 1.2.1.26, 1.2.1.3), encoded by Mjls_0080 or Mjls_0620 or Mjls_1297 or Mjls_4776 or Mjls_4961.

Genes: Mjls_2426, MetaCyc_GHV3_2828_MONOMER, MetaCyc_GHV3_2440_MONOMER, Mjls_2556, Mjls_2566, Mjls_4668, MetaCyc_GHV3_4706_MONOMER, Mjls_0966, MetaCyc_GHV3_5071_MONOMER, MetaCyc_GHV3_974_MONOMER, Mjls_4770, Mjls_0080, Mjls_0620, Mjls_1297, Mjls_4776, Mjls_4961

Subsystem: Pentose and glucuronate interconversions